One subsystem of Unknown_SEED_model (yw595/SEED), a genome-scale metabolic model of Escherichia coli B41: 4 reactions and 5 genes.
The model file names no subsystems; reactions are grouped by the subsystem or pathway that their identifiers have in BiGG, VMH, KEGG or MetaCyc, so a group may be only a fragment of its pathway.

1. adenosine 3',5'-bisphosphate,sulfite:oxidized-thioredoxin oxidoreductase, EC 1.8.4.8
   3-phosphoadenylylsulfate + trdrd <-> Adenosine 3-5-bisphosphate + Sulfite + trdox  (cytosol)
   Genes: peg.3746

2. thiosulfate:cyanide sulfurtranserase, EC 2.8.1.1
   HCN + H2S2O3 <-> Sulfite + Thiocyanate  (cytosol)
   Genes: peg.4551

3. FMNH2-dependent monooxygenase (methanesulfonate), EC 1.14.14.34
   O2 + FMNH2 + methanesulfonate <-> H2O + FMN + Formaldehyde + Sulfite  (cytosol)
   Genes: peg.1860

4. hydrogen-sulfide:NADP+ oxidoreductase, EC 1.8.2.2
   3 H2O + 3 NADP + H2S <-> 3 NADPH + 4 H+ + Sulfite  (cytosol)
   Genes: peg.3747 and peg.3748

Genes: peg.3746, peg.4551, peg.1860, peg.3747, peg.3748

Subsystem: Sulfur metabolism